One subsystem of SRR9205656.asm1 (Gibbons-Lab/2021_microbiome_course_data), a genome-scale metabolic model of an organism or community that the file does not name: 7 reactions and 7 genes.
The model file names no subsystems; reactions are grouped by the subsystem or pathway that their identifiers have in BiGG, VMH, KEGG or MetaCyc, so a group may be only a fragment of its pathway.

1. Adenylate kinase (d form)
   DAMP + DATP <-> 2 DADP  (cytosol)
   Genes: k141_5_111
   MetaNetX MNXR95454

2. 3'-Phospho-5'-adenylyl sulfate 3'-phosphohydrolase, EC 3.1.3.7
   H2O + 3'-Phosphoadenylyl sulfate -> Adenosine 5'-phosphosulfate + Phosphate  (cytosol)
   Genes: k141_21_13
   KEGG R00508; MetaNetX MNXR96322

3. Adenylate kinase
   CMP + CTP <-> 2 CDP  (cytosol)
   Genes: k141_5_111
   MetaNetX MNXR96876

4. Adenylate kinase
   CTP + DCMP <-> CDP + DCDP  (cytosol)
   Genes: k141_5_111
   MetaNetX MNXR97054

5. Nucleoside-diphosphatase (dUDP), EC 3.6.1.23
   DUDP + H2O -> DUMP + H+ + Phosphate  (cytosol)
   Genes: k141_51_10
   MetaNetX MNXR101932

6. Nucleoside-diphosphate kinase (ATP dIDP), EC 2.7.4.6
   ATP + DIDP; 2'-deoxyinosine-5'-diphosphate(3-) <-> ADP + DITP(4-)  (cytosol)
   Genes: k141_31_91 or k141_5_111
   Rhea 30939, 30940; KEGG R03530; MetaNetX MNXR101934

7. Sulfate adenylyltransferase, EC 2.7.7.4
   ATP + H+ + Sulfate -> Adenosine 5'-phosphosulfate + Diphosphate  (cytosol)
   Genes: k141_21_15 or (k141_21_16 and k141_21_17)
   Rhea 18133, 18134; KEGG R00529; MetaNetX MNXR104240

Genes: k141_5_111, k141_21_13, k141_51_10, k141_31_91, k141_21_15, k141_21_16, k141_21_17

Subsystem: Nucleotides